Pyruvate metabolism in Gardnerella vaginalis
Subsystem of 2702.445 (emmamglass/bacterialvaginosis_interactions), a genome-scale metabolic model of Gardnerella vaginalis. It holds 4 reactions and 3 genes.
The model file names no subsystems; reactions are grouped by the subsystem or pathway that their identifiers have in BiGG, VMH, KEGG or MetaCyc, so a group may be only a fragment of its pathway.
Gene identifiers with a prefix, such as gvg:HMPREF0421_20633, appear to be sequence matches in KEGG and can belong to other species.

- CoA + Pyruvate <=> Acetyl-CoA + Formate in the cytosol. Pyruvate Formate Lyase (EC 2.3.1.54), encoded by gvg:HMPREF0421_20633.
- H2O + Acetyl-CoA + Glyoxalate => CoA + H+ + L-Malate in the cytosol. Acetyl-Coa:Glyoxylate C-Acetyltransferase (Thioester-Hydrolysing, Carboxymethyl-Forming) (EC 2.3.3.9, 4.1.3.2), no gene assigned.
- NTP + Pyruvate <=> NDP + Phosphoenolpyruvate + H+ in the cytosol. NTP:pyruvate O2-phosphotransferase (EC 2.7.1.40), encoded by gvh:HMPREF9231_0596.
- (R)-S-Lactoylglutathione + H2O <=> D-Lactate + GSH + H+ in the cytosol. Glyoxalase Ii (EC 3.1.2.6), encoded by ptt:VY86_02615.